Reactions with no subsystem in Streptomyces albus (part 1 of 3)
Subsystem of KBase model GCF_000827005.1, a genome-scale metabolic model of Streptomyces albus. It holds 231 reactions and 334 genes.

1. FACOAL160(ISO) (rxn05250_c0), EC 6.2.1.3
   ATP + CoA + fa6 → PPi + AMP + fa6coa  (cytosol)
   Genes: SLNWT_RS32300 and SLNWT_RS15620 and SLNWT_RS02470 and SLNWT_RS26155 and SLNWT_RS24970 and SLNWT_RS16075 and SLNWT_RS00250 and SLNWT_RS32115 and SLNWT_RS05270 and SLNWT_RS12715 and SLNWT_RS32015 and SLNWT_RS25015 and SLNWT_RS24465 and SLNWT_RS20015 and SLNWT_RS02405 and SLNWT_RS01370 and SLNWT_RS31870 and SLNWT_RS16005 and SLNWT_RS25530 and SLNWT_RS20250 and SLNWT_RS02770 and SLNWT_RS01125 and SLNWT_RS32350 and SLNWT_RS28585 and SLNWT_RS02875 and SLNWT_RS23305 and SLNWT_RS22655 and SLNWT_RS01965 and SLNWT_RS01480 and SLNWT_RS26475 and SLNWT_RS00270 and SLNWT_RS20280 and SLNWT_RS05050 and SLNWT_RS12885

2. isohexadecanoyl-1-acylglycerol-3-phosphate O-acyltransferase (rxn10219_c0), EC 2.3.1.51
   fa6coa + 1-isohexadecanoyl-sn-glycerol 3-phosphate → CoA + H+ + 1,2-diisohexadecanoyl-sn-glycerol 3-phosphate  (cytosol)
   Genes: SLNWT_RS01715 and SLNWT_RS33445 and SLNWT_RS26520 and SLNWT_RS29365 and SLNWT_RS07790 and SLNWT_RS34235

3. isohexadecanoyl-phosphatidate cytidylyltransferase (rxn10225_c0), EC 2.7.7.41
   CTP + 1,2-diisohexadecanoyl-sn-glycerol 3-phosphate ⇌ PPi + H+ + CDP-1,2-diisohexadecanoylglycerol  (cytosol)
   Genes: SLNWT_RS07480

4. isohexadecanoyl-CDPdiacylglycerol-serine O-phosphatidyltransferase (rxn10231_c0), EC 2.7.8.8
   L-Serine + CDP-1,2-diisohexadecanoylglycerol → CMP + 2 H+ + Diisohexadecanoylphosphatidylserine  (cytosol)
   Genes: SLNWT_RS02155

5. isohexadecanoyl-phosphatidylserine decarboxylase (rxn10237_c0), EC 4.1.1.65
   2 H+ + Diisohexadecanoylphosphatidylserine ⇌ CO2 + Diisohexadecanoylphosphatidylethanolamine  (cytosol)
   Genes: SLNWT_RS02150

6. isohexadecanoyl-CDPdiacylglycerol:sn-glycerol-3-phosphate 3-phosphatidyltransferase (rxn10264_c0), EC 2.7.8.5
   Glycerol-3-phosphate + CDP-1,2-diisohexadecanoylglycerol ⇌ CMP + Diisohexadecanoylphosphatidylglycerophosphate  (cytosol)
   Genes: SLNWT_RS31450 and SLNWT_RS29590 and SLNWT_RS30240 and SLNWT_RS07065

7. 14-methyl-pentadecanoyl-ACP:[acyl-carrier-protein] transferase (rxn05456_c0), EC 2.3.1.0
   CoA + 2 H+ + 14-methyl-pentadecanoyl-ACP ⇌ fa6coa + ACP  (cytosol)
   Genes: SLNWT_RS04145 and SLNWT_RS04920 and SLNWT_RS32285 and SLNWT_RS01240 and SLNWT_RS03250 and SLNWT_RS04915 and SLNWT_RS33865 and SLNWT_RS03255 and SLNWT_RS33890 and SLNWT_RS03275 and SLNWT_RS25525 and SLNWT_RS33770 and SLNWT_RS04925 and SLNWT_RS33755 and SLNWT_RS32290 and SLNWT_RS03305 and SLNWT_RS33775 and SLNWT_RS01255 and SLNWT_RS03260 and SLNWT_RS04185 and SLNWT_RS33870 and SLNWT_RS03200 and SLNWT_RS01245 and SLNWT_RS04935 and SLNWT_RS10285 and SLNWT_RS33855 and SLNWT_RS03195 and SLNWT_RS25085

8. [Acyl-carrier-protein] acetyltransferase (rxn05457_c0)
   CoA + Myristoyl-ACP ⇌ Myristoyl-CoA + ACP  (cytosol)
   Genes: SLNWT_RS04145 and SLNWT_RS04920 and SLNWT_RS32285 and SLNWT_RS01240 and SLNWT_RS03250 and SLNWT_RS04915 and SLNWT_RS33865 and SLNWT_RS03255 and SLNWT_RS33890 and SLNWT_RS03275 and SLNWT_RS25525 and SLNWT_RS33770 and SLNWT_RS04925 and SLNWT_RS33755 and SLNWT_RS32290 and SLNWT_RS03305 and SLNWT_RS33775 and SLNWT_RS01255 and SLNWT_RS03260 and SLNWT_RS04185 and SLNWT_RS33870 and SLNWT_RS03200 and SLNWT_RS01245 and SLNWT_RS04935 and SLNWT_RS10285 and SLNWT_RS33855 and SLNWT_RS03195 and SLNWT_RS25085

9. myristoyl-1-acylglycerol-3-phosphate O-acyltransferase (rxn10212_c0), EC 2.3.1.51
   H+ + Myristoyl-CoA + 1-tetradecanoyl-sn-glycerol 3-phosphate → CoA + 1,2-ditetradecanoyl-sn-glycerol 3-phosphate  (cytosol)
   Genes: SLNWT_RS01715 and SLNWT_RS33445 and SLNWT_RS26520 and SLNWT_RS29365 and SLNWT_RS07790 and SLNWT_RS34235

10. stearyl-ACP:[acyl-carrier-protein] transferase (rxn05459_c0), EC 2.3.1.3
   CoA + H+ + Octodecanoyl-ACP ⇌ strcoa + ACP  (cytosol)
   Genes: SLNWT_RS04145 and SLNWT_RS04920 and SLNWT_RS32285 and SLNWT_RS01240 and SLNWT_RS03250 and SLNWT_RS04915 and SLNWT_RS33865 and SLNWT_RS03255 and SLNWT_RS33890 and SLNWT_RS03275 and SLNWT_RS25525 and SLNWT_RS33770 and SLNWT_RS04925 and SLNWT_RS33755 and SLNWT_RS32290 and SLNWT_RS03305 and SLNWT_RS33775 and SLNWT_RS01255 and SLNWT_RS03260 and SLNWT_RS04185 and SLNWT_RS33870 and SLNWT_RS03200 and SLNWT_RS01245 and SLNWT_RS04935 and SLNWT_RS10285 and SLNWT_RS33855 and SLNWT_RS03195 and SLNWT_RS25085

11. stearoyl-1-acylglycerol-3-phosphate O-acyltransferase (rxn10213_c0), EC 2.3.1.51
   H+ + strcoa + 1-octadecanoyl-sn-glycerol 3-phosphate → CoA + 1,2-dioctadecanoyl-sn-glycerol 3-phosphate  (cytosol)
   Genes: SLNWT_RS01715 and SLNWT_RS33445 and SLNWT_RS26520 and SLNWT_RS29365 and SLNWT_RS07790 and SLNWT_RS34235

12. 13-methyl-tetra-decanoyl-ACP:[acyl-carrier-protein] transferase (rxn05453_c0), EC 2.3.1.0
   CoA + 2 H+ + 13-methyl-tetra-decanoyl-ACP ⇌ fa3coa + ACP  (cytosol)
   Genes: SLNWT_RS04145 and SLNWT_RS04920 and SLNWT_RS32285 and SLNWT_RS01240 and SLNWT_RS03250 and SLNWT_RS04915 and SLNWT_RS33865 and SLNWT_RS03255 and SLNWT_RS33890 and SLNWT_RS03275 and SLNWT_RS25525 and SLNWT_RS33770 and SLNWT_RS04925 and SLNWT_RS33755 and SLNWT_RS32290 and SLNWT_RS03305 and SLNWT_RS33775 and SLNWT_RS01255 and SLNWT_RS03260 and SLNWT_RS04185 and SLNWT_RS33870 and SLNWT_RS03200 and SLNWT_RS01245 and SLNWT_RS04935 and SLNWT_RS10285 and SLNWT_RS33855 and SLNWT_RS03195 and SLNWT_RS25085

13. isopentadecanoyl-1-acylglycerol-3-phosphate O-acyltransferase (rxn10217_c0), EC 2.3.1.51
   fa3coa + 1-isopentadecanoyl-sn-glycerol 3-phosphate → CoA + H+ + 1,2-diisopentadecanoyl-sn-glycerol 3-phosphate  (cytosol)
   Genes: SLNWT_RS01715 and SLNWT_RS33445 and SLNWT_RS26520 and SLNWT_RS29365 and SLNWT_RS07790 and SLNWT_RS34235

14. isopentadecanoyl-phosphatidate cytidylyltransferase (rxn10223_c0), EC 2.7.7.41
   CTP + 1,2-diisopentadecanoyl-sn-glycerol 3-phosphate ⇌ PPi + H+ + CDP-1,2-diisopentadecanoylglycerol  (cytosol)
   Genes: SLNWT_RS07480

15. isopentadecanoyl-CDPdiacylglycerol:sn-glycerol-3-phosphate 3-phosphatidyltransferase (rxn10262_c0), EC 2.7.8.5
   Glycerol-3-phosphate + CDP-1,2-diisopentadecanoylglycerol ⇌ CMP + Diisopentadecanoylphosphatidylglycerophosphate  (cytosol)
   Genes: SLNWT_RS31450 and SLNWT_RS29590 and SLNWT_RS30240 and SLNWT_RS07065

16. isopentadecanoyl-CDPdiacylglycerol-serine O-phosphatidyltransferase (rxn10229_c0), EC 2.7.8.8
   L-Serine + CDP-1,2-diisopentadecanoylglycerol → CMP + 2 H+ + Diisopentadecanoylphosphatidylserine  (cytosol)
   Genes: SLNWT_RS02155

17. isopentadecanoyl-phosphatidylserine decarboxylase (rxn10235_c0), EC 4.1.1.65
   2 H+ + Diisopentadecanoylphosphatidylserine ⇌ CO2 + Diisopentadecanoylphosphatidylethanolamine  (cytosol)
   Genes: SLNWT_RS02150

18. 2-methylbutanoyl-CoA:[acyl-carrier-protein] transferase (rxn05358_c0), EC 2.3.1.0
   2-Methylbutyryl-CoA + ACP ⇌ CoA + H+ + 2-methylbutyryl-ACP  (cytosol)
   Genes: SLNWT_RS04145 and SLNWT_RS04920 and SLNWT_RS32285 and SLNWT_RS01240 and SLNWT_RS03250 and SLNWT_RS04915 and SLNWT_RS33865 and SLNWT_RS03255 and SLNWT_RS33890 and SLNWT_RS03275 and SLNWT_RS25525 and SLNWT_RS33770 and SLNWT_RS04925 and SLNWT_RS33755 and SLNWT_RS32290 and SLNWT_RS03305 and SLNWT_RS33775 and SLNWT_RS01255 and SLNWT_RS03260 and SLNWT_RS04185 and SLNWT_RS33870 and SLNWT_RS03200 and SLNWT_RS01245 and SLNWT_RS04935 and SLNWT_RS10285 and SLNWT_RS33855 and SLNWT_RS03195 and SLNWT_RS25085

19. 4-methyl-3-oxo-hexanoyl-ACP:malonyl-[acyl-carrier-protein] C-acyltransferase (decarboxylating) (rxn05359_c0), EC 2.3.1.0
   Malonyl-acyl-carrierprotein- + 2-methylbutyryl-ACP → CO2 + ACP + 4-methyl-3-oxo-hexanoyl-ACP  (cytosol)
   Genes: SLNWT_RS26140 and SLNWT_RS32180 and SLNWT_RS04250 and SLNWT_RS32325 and SLNWT_RS01260 and SLNWT_RS32315 and SLNWT_RS22665 and SLNWT_RS15440 and SLNWT_RS22790 and SLNWT_RS15610 and SLNWT_RS25070 and SLNWT_RS12925 and SLNWT_RS22800 and SLNWT_RS25080 and SLNWT_RS01940

20. 2-methylpropionyl-CoA:[acyl-carrier-protein] transferase (rxn05408_c0), EC 2.3.1.0
   Isobutyryl-CoA + ACP ⇌ CoA + H+ + isobutyryl-ACP  (cytosol)
   Genes: SLNWT_RS04145 and SLNWT_RS04920 and SLNWT_RS32285 and SLNWT_RS01240 and SLNWT_RS03250 and SLNWT_RS04915 and SLNWT_RS33865 and SLNWT_RS03255 and SLNWT_RS33890 and SLNWT_RS03275 and SLNWT_RS25525 and SLNWT_RS33770 and SLNWT_RS04925 and SLNWT_RS33755 and SLNWT_RS32290 and SLNWT_RS03305 and SLNWT_RS33775 and SLNWT_RS01255 and SLNWT_RS03260 and SLNWT_RS04185 and SLNWT_RS33870 and SLNWT_RS03200 and SLNWT_RS01245 and SLNWT_RS04935 and SLNWT_RS10285 and SLNWT_RS33855 and SLNWT_RS03195 and SLNWT_RS25085

21. 2-methylpropionyl-ACP:malonyl-[acyl-carrier-protein] C-acyltransferase (decarboxylating) (rxn05409_c0), EC 2.3.1.0
   Malonyl-acyl-carrierprotein- + isobutyryl-ACP → CO2 + ACP + 4-methyl-3-oxo-pentanoyl-ACP  (cytosol)
   Genes: SLNWT_RS26140 and SLNWT_RS32180 and SLNWT_RS04250 and SLNWT_RS32325 and SLNWT_RS32315 and SLNWT_RS01260 and SLNWT_RS22665 and SLNWT_RS15440 and SLNWT_RS22790 and SLNWT_RS15610 and SLNWT_RS25070 and SLNWT_RS12925 and SLNWT_RS22800 and SLNWT_RS25080 and SLNWT_RS01940

22. 14-methyl-hexa-decanoyl-ACP:[acyl-carrier-protein] transferase (rxn05452_c0), EC 2.3.1.0
   CoA + 2 H+ + 14-methyl-hexa-decanoyl-ACP ⇌ fa12coa + ACP  (cytosol)
   Genes: SLNWT_RS04145 and SLNWT_RS04920 and SLNWT_RS32285 and SLNWT_RS01240 and SLNWT_RS03250 and SLNWT_RS04915 and SLNWT_RS33865 and SLNWT_RS03255 and SLNWT_RS33890 and SLNWT_RS03275 and SLNWT_RS25525 and SLNWT_RS33770 and SLNWT_RS04925 and SLNWT_RS33755 and SLNWT_RS32290 and SLNWT_RS03305 and SLNWT_RS33775 and SLNWT_RS01255 and SLNWT_RS03260 and SLNWT_RS04185 and SLNWT_RS33870 and SLNWT_RS03200 and SLNWT_RS01245 and SLNWT_RS04935 and SLNWT_RS10285 and SLNWT_RS33855 and SLNWT_RS03195 and SLNWT_RS25085

23. anteisoheptadecanoyl-1-acylglycerol-3-phosphate O-acyltransferase (rxn10215_c0), EC 2.3.1.51
   fa12coa + 1-anteisoheptadecanoyl-sn-glycerol 3-phosphate → CoA + H+ + 1,2-dianteisoheptadecanoyl-sn-glycerol 3-phosphate  (cytosol)
   Genes: SLNWT_RS01715 and SLNWT_RS33445 and SLNWT_RS26520 and SLNWT_RS29365 and SLNWT_RS07790 and SLNWT_RS34235

24. anteisoheptadecanoyl-phosphatidate cytidylyltransferase (rxn10221_c0), EC 2.7.7.41
   CTP + 1,2-dianteisoheptadecanoyl-sn-glycerol 3-phosphate ⇌ PPi + H+ + CDP-1,2-dianteisoheptadecanoylglycerol  (cytosol)
   Genes: SLNWT_RS07480

25. anteisoheptadecanoyl-CDPdiacylglycerol-serine O-phosphatidyltransferase (rxn10227_c0), EC 2.7.8.8
   L-Serine + CDP-1,2-dianteisoheptadecanoylglycerol → CMP + 2 H+ + Dianteisoheptadecanoylphosphatidylserine  (cytosol)
   Genes: SLNWT_RS02155

26. anteisoheptadecanoyl-phosphatidylserine decarboxylase (rxn10233_c0), EC 4.1.1.65
   2 H+ + Dianteisoheptadecanoylphosphatidylserine ⇌ CO2 + Dianteisoheptadecanoylphosphatidylethanolamine  (cytosol)
   Genes: SLNWT_RS02150

27. GramNegativeBiomass auto biomass (bio1_biomass)
   35.5403 H2O + 40.1102 ATP + 0.00309647 NAD + 0.00309647 NADP + 0.00309647 CoA + 0.00309647 FAD + 0.00309647 Pyridoxal phosphate + 0.00309647 S-Adenosyl-L-methionine + 0.219088 L-Glutamate + 0.00309647 Heme + 0.00309647 Mn2+ + 0.50987 Glycine + 0.00309647 Zn2+ + 0.427934 L-Alanine + 0.135407 GTP + 0.285438 L-Lysine + 0.200831 L-Aspartate + 0.00309647 GSH + 0.00309647 Sulfate + 0.246697 L-Arginine + 0.0841036 CTP + 0.219088 L-Glutamine + 0.179456 L-Serine + 0.00309647 TPP + 0.00309647 Cu2+ + 0.127801 L-Methionine + 0.0908319 UTP + 0.00309647 Ca2+ + 0.0472019 L-Tryptophan + 0.154519 L-Phenylalanine + 0.120677 L-Tyrosine + 0.0761465 L-Cysteine + 0.00309647 Tetrahydrofolate + 0.00309647 Cl- + 0.375389 L-Leucine + 0.00877728 dATP + 0.00309647 Putrescine + 0.0792636 L-Histidine + 0.184355 L-Proline + 0.200831 L-Asparagine + 0.00309647 Co2+ + 0.352233 L-Valine + 0.211073 L-Threonine + 0.00309647 Calomide + 0.00309647 10-Formyltetrahydrofolate + 0.00309647 K+ + 0.00309647 Riboflavin + 0.0232566 dGTP + 0.00309647 Mg + 0.00309647 Spermidine + 0.241799 L-Isoleucine + 0.00309647 5-Methyltetrahydrofolate + 0.0232566 dCTP + 0.00877728 TTP + 0.00309647 Siroheme + 0.0250106 Bactoprenyl diphosphate + 0.00309647 Fe2+ + 0.00309647 fe3 + 0.00309647 ACP + 0.00309647 2-Demethylmenaquinone 8 + 0.0250106 core oligosaccharide lipid A + 0.00309647 Menaquinone 8 + 0.010648 phosphatidylethanolamine dioctadecanoyl + 0.010648 Phosphatidylglycerol dioctadecanoyl + 0.00309647 Ubiquinone-8 + 0.0250106 Peptidoglycan polymer (n subunits) + 0.010648 Diisoheptadecanoylphosphatidylethanolamine + 0.010648 Dianteisoheptadecanoylphosphatidylethanolamine + 0.010648 Diisoheptadecanoylphosphatidylglycerol + 0.010648 Dianteisoheptadecanoylphosphatidylglycerol + 0.010648 Stearoylcardiolipin (B. subtilis) + 0.010648 Isoheptadecanoylcardiolipin (B. subtilis) + 0.010648 Anteisoheptadecanoylcardiolipin (B. subtilis) + Protein biosynthesis + DNA replication + RNA transcription → 40 ADP + 39.9969 Phosphate + 0.484586 PPi + 40 H+ + 0.00309647 Dimethylbenzimidazole + 0.00309647 Cobinamide + Biomass + 0.00309647 apo-ACP + 0.0250106 Peptidoglycan polymer (n-1 subunits)  (cytosol)

28. Peptidoglycan subunit synthesis (rxn10199_c0)
   Undecaprenyl-diphospho-N-acetylmuramoyl--N-acetylglucosamine-L-ala-D-glu-meso-2-6-diaminopimeloyl-D-ala-D-ala + Peptidoglycan polymer (n-1 subunits) ⇌ Bactoprenyl diphosphate + Peptidoglycan polymer (n subunits)  (cytosol)
   Genes: SLNWT_RS16950 and SLNWT_RS14045 and SLNWT_RS10765 and SLNWT_RS11365

29. anteisoheptadecanoyl-CDPdiacylglycerol:sn-glycerol-3-phosphate 3-phosphatidyltransferase (rxn10260_c0), EC 2.7.8.5
   Glycerol-3-phosphate + CDP-1,2-dianteisoheptadecanoylglycerol ⇌ CMP + Dianteisoheptadecanoylphosphatidylglycerophosphate  (cytosol)
   Genes: SLNWT_RS31450 and SLNWT_RS29590 and SLNWT_RS30240 and SLNWT_RS07065

30. anteisoheptadecanoyl-Phosphatidylglycerophosphate phosphohydrolase (rxn10266_c0), EC 3.1.3.27
   H2O + Dianteisoheptadecanoylphosphatidylglycerophosphate → Phosphate + H+ + Dianteisoheptadecanoylphosphatidylglycerol  (cytosol)

31. anteisoheptadecanoyl-cardiolipin synthase (rxn10338_c0)
   2 Dianteisoheptadecanoylphosphatidylglycerol ⇌ Glycerol + Anteisoheptadecanoylcardiolipin (B. subtilis)  (cytosol)
   Genes: SLNWT_RS15650

32. stearoyl-cardiolipin synthase (rxn10336_c0)
   2 Phosphatidylglycerol dioctadecanoyl ⇌ Glycerol + Stearoylcardiolipin (B. subtilis)  (cytosol)
   Genes: SLNWT_RS15650

33. isoheptadecanoyl-cardiolipin synthase (rxn10337_c0)
   2 Diisoheptadecanoylphosphatidylglycerol ⇌ Glycerol + Isoheptadecanoylcardiolipin (B. subtilis)  (cytosol)
   Genes: SLNWT_RS15650

34. myristoyl-cardiolipin synthase (rxn10335_c0)
   2 Phosphatidylglycerol ditetradecanoyl ⇌ Glycerol + Myristoylcardiolipin (B. subtilis)  (cytosol)
   Genes: SLNWT_RS15650

35. isohexadecanoyl-cardiolipin synthase (rxn10342_c0)
   2 Diisohexadecanoylphosphatidylglycerol ⇌ Glycerol + Isohexadecanoylcardiolipin (B. subtilis)  (cytosol)
   Genes: SLNWT_RS15650

36. isopentadecanoyl-cardiolipin synthase (rxn10340_c0)
   2 Diisopentadecanoylphosphatidylglycerol ⇌ Glycerol + Isopentadecanoylcardiolipin (B. subtilis)  (cytosol)
   Genes: SLNWT_RS15650

37. palmitoyl-cardiolipin synthase (rxn10334_c0)
   2 Phosphatidylglycerol dihexadecanoyl ⇌ Glycerol + Palmitoylcardiolipin (B. subtilis)  (cytosol)
   Genes: SLNWT_RS15650

38. isotetradecanoyl-cardiolipin synthase (rxn10339_c0)
   2 Diisotetradecanoylphosphatidylglycerol ⇌ Glycerol + Isotetradecanoylcardiolipin (B. subtilis)  (cytosol)
   Genes: SLNWT_RS15650

39. anteisopentadecanoyl-cardiolipin synthase (rxn10341_c0)
   2 Dianteisopentadecanoylphosphatidylglycerol ⇌ Glycerol + Anteisopentadecanoylcardiolipin (B. subtilis)  (cytosol)
   Genes: SLNWT_RS15650

40. anteisoheptadecanoyl-glycerol-3-phosphate O-acyltransferase (rxn10206_c0), EC 2.3.1.15
   Glycerol-3-phosphate + fa12coa → CoA + 1-anteisoheptadecanoyl-sn-glycerol 3-phosphate  (cytosol)

41. 12-methyl-tetra-decanoyl-ACP:[acyl-carrier-protein] transferase (rxn05451_c0), EC 2.3.1.0
   CoA + 2 H+ + 12-methyl-tetra-decanoyl-ACP ⇌ fa4coa + ACP  (cytosol)
   Genes: SLNWT_RS04145 and SLNWT_RS04920 and SLNWT_RS32285 and SLNWT_RS01240 and SLNWT_RS03250 and SLNWT_RS04915 and SLNWT_RS33865 and SLNWT_RS03255 and SLNWT_RS33890 and SLNWT_RS03275 and SLNWT_RS25525 and SLNWT_RS33770 and SLNWT_RS04925 and SLNWT_RS33755 and SLNWT_RS32290 and SLNWT_RS03305 and SLNWT_RS33775 and SLNWT_RS01255 and SLNWT_RS03260 and SLNWT_RS04185 and SLNWT_RS33870 and SLNWT_RS03200 and SLNWT_RS01245 and SLNWT_RS04935 and SLNWT_RS10285 and SLNWT_RS33855 and SLNWT_RS03195 and SLNWT_RS25085

42. anteisopentadecanoyl-1-acylglycerol-3-phosphate O-acyltransferase (rxn10218_c0), EC 2.3.1.51
   fa4coa + 1-anteisopentadecanoyl-sn-glycerol 3-phosphate → CoA + H+ + 1,2-dianteisopentadecanoyl-sn-glycerol 3-phosphate  (cytosol)
   Genes: SLNWT_RS01715 and SLNWT_RS33445 and SLNWT_RS26520 and SLNWT_RS29365 and SLNWT_RS07790 and SLNWT_RS34235

43. anteisopentadecanoyl-phosphatidate cytidylyltransferase (rxn10224_c0), EC 2.7.7.41
   CTP + 1,2-dianteisopentadecanoyl-sn-glycerol 3-phosphate ⇌ PPi + H+ + CDP-1,2-dianteisopentadecanoylglycerol  (cytosol)
   Genes: SLNWT_RS07480

44. anteisopentadecanoyl-CDPdiacylglycerol-serine O-phosphatidyltransferase (rxn10230_c0), EC 2.7.8.8
   L-Serine + CDP-1,2-dianteisopentadecanoylglycerol → CMP + 2 H+ + Dianteisopentadecanoylphosphatidylserine  (cytosol)
   Genes: SLNWT_RS02155

45. anteisopentadecanoyl-phosphatidylserine decarboxylase (rxn10236_c0), EC 4.1.1.65
   2 H+ + Dianteisopentadecanoylphosphatidylserine ⇌ CO2 + Dianteisopentadecanoylphosphatidylethanolamine  (cytosol)
   Genes: SLNWT_RS02150

46. anteisopentadecanoyl-CDPdiacylglycerol:sn-glycerol-3-phosphate 3-phosphatidyltransferase (rxn10263_c0), EC 2.7.8.5
   Glycerol-3-phosphate + CDP-1,2-dianteisopentadecanoylglycerol ⇌ CMP + Dianteisopentadecanoylphosphatidylglycerophosphate  (cytosol)
   Genes: SLNWT_RS31450 and SLNWT_RS29590 and SLNWT_RS30240 and SLNWT_RS07065

47. 12-methyl-tridecanoyl-ACP:[acyl-carrier-protein] transferase (rxn05455_c0), EC 2.3.1.0
   CoA + 2 H+ + 12-methyl-tridecanoyl-ACP ⇌ fa1coa + ACP  (cytosol)
   Genes: SLNWT_RS04145 and SLNWT_RS04920 and SLNWT_RS32285 and SLNWT_RS01240 and SLNWT_RS03250 and SLNWT_RS04915 and SLNWT_RS33865 and SLNWT_RS03255 and SLNWT_RS33890 and SLNWT_RS03275 and SLNWT_RS25525 and SLNWT_RS33770 and SLNWT_RS04925 and SLNWT_RS33755 and SLNWT_RS32290 and SLNWT_RS03305 and SLNWT_RS33775 and SLNWT_RS01255 and SLNWT_RS03260 and SLNWT_RS04185 and SLNWT_RS33870 and SLNWT_RS03200 and SLNWT_RS01245 and SLNWT_RS04935 and SLNWT_RS10285 and SLNWT_RS33855 and SLNWT_RS03195 and SLNWT_RS25085

48. isotetradecanoyl-1-acylglycerol-3-phosphate O-acyltransferase (rxn10216_c0), EC 2.3.1.51
   fa1coa + 1-isotetradecanoyl-sn-glycerol 3-phosphate → CoA + H+ + 1,2-diisotetradecanoyl-sn-glycerol 3-phosphate  (cytosol)
   Genes: SLNWT_RS01715 and SLNWT_RS33445 and SLNWT_RS26520 and SLNWT_RS29365 and SLNWT_RS07790 and SLNWT_RS34235

49. isotetradecanoyl-phosphatidate cytidylyltransferase (rxn10222_c0), EC 2.7.7.41
   CTP + 1,2-diisotetradecanoyl-sn-glycerol 3-phosphate ⇌ PPi + H+ + CDP-1,2-diisotetradecanoylglycerol  (cytosol)
   Genes: SLNWT_RS07480

50. isotetradecanoyl-CDPdiacylglycerol-serine O-phosphatidyltransferase (rxn10228_c0), EC 2.7.8.8
   L-Serine + CDP-1,2-diisotetradecanoylglycerol → CMP + 2 H+ + Diisotetradecanoylphosphatidylserine  (cytosol)
   Genes: SLNWT_RS02155

51. isotetradecanoyl-phosphatidylserine decarboxylase (rxn10234_c0), EC 4.1.1.65
   2 H+ + Diisotetradecanoylphosphatidylserine ⇌ CO2 + Diisotetradecanoylphosphatidylethanolamine  (cytosol)
   Genes: SLNWT_RS02150

52. isotetradecanoyl-CDPdiacylglycerol:sn-glycerol-3-phosphate 3-phosphatidyltransferase (rxn10261_c0), EC 2.7.8.5
   Glycerol-3-phosphate + CDP-1,2-diisotetradecanoylglycerol ⇌ CMP + Diisotetradecanoylphosphatidylglycerophosphate  (cytosol)
   Genes: SLNWT_RS31450 and SLNWT_RS29590 and SLNWT_RS30240 and SLNWT_RS07065

53. 15-methyl-hexa-decanoyl-ACP:[acyl-carrier-protein] transferase (rxn05454_c0), EC 2.3.1.0
   CoA + 2 H+ + 15-methyl-hexa-decanoyl-ACP ⇌ fa11coa + ACP  (cytosol)
   Genes: SLNWT_RS04145 and SLNWT_RS04920 and SLNWT_RS32285 and SLNWT_RS01240 and SLNWT_RS03250 and SLNWT_RS04915 and SLNWT_RS33865 and SLNWT_RS03255 and SLNWT_RS33890 and SLNWT_RS03275 and SLNWT_RS25525 and SLNWT_RS33770 and SLNWT_RS04925 and SLNWT_RS33755 and SLNWT_RS32290 and SLNWT_RS03305 and SLNWT_RS33775 and SLNWT_RS01255 and SLNWT_RS03260 and SLNWT_RS04185 and SLNWT_RS33870 and SLNWT_RS03200 and SLNWT_RS01245 and SLNWT_RS04935 and SLNWT_RS10285 and SLNWT_RS33855 and SLNWT_RS03195 and SLNWT_RS25085

54. isoheptadecanoyl-1-acylglycerol-3-phosphate O-acyltransferase (rxn10214_c0), EC 2.3.1.51
   fa11coa + 1-isoheptadecanoyl-sn-glycerol 3-phosphate → CoA + H+ + 1,2-diisoheptadecanoyl-sn-glycerol 3-phosphate  (cytosol)
   Genes: SLNWT_RS01715 and SLNWT_RS33445 and SLNWT_RS26520 and SLNWT_RS29365 and SLNWT_RS07790 and SLNWT_RS34235

55. isoheptadecanoyl-phosphatidate cytidylyltransferase (rxn10220_c0), EC 2.7.7.41
   CTP + 1,2-diisoheptadecanoyl-sn-glycerol 3-phosphate ⇌ PPi + H+ + CDP-1,2-diisoheptadecanoylglycerol  (cytosol)
   Genes: SLNWT_RS07480

56. isoheptadecanoyl-CDPdiacylglycerol-serine O-phosphatidyltransferase (rxn10226_c0), EC 2.7.8.8
   L-Serine + CDP-1,2-diisoheptadecanoylglycerol → CMP + 2 H+ + Diisoheptadecanoylphosphatidylserine  (cytosol)
   Genes: SLNWT_RS02155

57. isoheptadecanoyl-phosphatidylserine decarboxylase (rxn10232_c0), EC 4.1.1.65
   2 H+ + Diisoheptadecanoylphosphatidylserine ⇌ CO2 + Diisoheptadecanoylphosphatidylethanolamine  (cytosol)
   Genes: SLNWT_RS02150

58. isoheptadecanoyl-CDPdiacylglycerol:sn-glycerol-3-phosphate 3-phosphatidyltransferase (rxn10259_c0), EC 2.7.8.5
   Glycerol-3-phosphate + CDP-1,2-diisoheptadecanoylglycerol ⇌ CMP + Diisoheptadecanoylphosphatidylglycerophosphate  (cytosol)
   Genes: SLNWT_RS31450 and SLNWT_RS29590 and SLNWT_RS30240 and SLNWT_RS07065

59. isoheptadecanoyl-Phosphatidylglycerophosphate phosphohydrolase (rxn10265_c0), EC 3.1.3.27
   H2O + Diisoheptadecanoylphosphatidylglycerophosphate → Phosphate + H+ + Diisoheptadecanoylphosphatidylglycerol  (cytosol)

60. isoheptadecanoyl-glycerol-3-phosphate O-acyltransferase (rxn10205_c0), EC 2.3.1.15
   Glycerol-3-phosphate + fa11coa → CoA + 1-isoheptadecanoyl-sn-glycerol 3-phosphate  (cytosol)

61. 3-methylbutanoyl-CoA:[acyl-carrier-protein] transferase (rxn05383_c0), EC 2.3.1.0
   Isovaleryl-CoA + ACP ⇌ CoA + H+ + isovaleryl-ACP  (cytosol)
   Genes: SLNWT_RS04145 and SLNWT_RS04920 and SLNWT_RS32285 and SLNWT_RS01240 and SLNWT_RS03250 and SLNWT_RS04915 and SLNWT_RS33865 and SLNWT_RS03255 and SLNWT_RS33890 and SLNWT_RS03275 and SLNWT_RS25525 and SLNWT_RS33770 and SLNWT_RS04925 and SLNWT_RS33755 and SLNWT_RS32290 and SLNWT_RS03305 and SLNWT_RS33775 and SLNWT_RS01255 and SLNWT_RS03260 and SLNWT_RS04185 and SLNWT_RS33870 and SLNWT_RS03200 and SLNWT_RS01245 and SLNWT_RS04935 and SLNWT_RS10285 and SLNWT_RS33855 and SLNWT_RS03195 and SLNWT_RS25085

62. 3-methylbutanoyl-ACP:malonyl-[acyl-carrier-protein] C-acyltransferase (decarboxylating) (rxn05384_c0), EC 2.3.1.0
   Malonyl-acyl-carrierprotein- + isovaleryl-ACP → CO2 + ACP + 5-methyl-3-oxo-hexanoyl-ACP  (cytosol)
   Genes: SLNWT_RS26140 and SLNWT_RS32180 and SLNWT_RS04250 and SLNWT_RS32325 and SLNWT_RS01260 and SLNWT_RS32315 and SLNWT_RS22665 and SLNWT_RS15440 and SLNWT_RS22790 and SLNWT_RS15610 and SLNWT_RS25070 and SLNWT_RS12925 and SLNWT_RS22800 and SLNWT_RS25080 and SLNWT_RS01940

63. 5-methyl-3-oxo-hexanoyl-ACP:NADP+ oxidoreductase (rxn05385_c0), EC 1.1.1.0
   NADPH + H+ + 5-methyl-3-oxo-hexanoyl-ACP ⇌ NADP + 5-methyl-3-hydroxy-hexanoyl-ACP  (cytosol)
   Genes: SLNWT_RS15265 and SLNWT_RS22680 and SLNWT_RS12345 and SLNWT_RS05190 and SLNWT_RS31885 and SLNWT_RS00130 and SLNWT_RS10930 and SLNWT_RS23110 and SLNWT_RS00305 and SLNWT_RS17910 and SLNWT_RS32070 and SLNWT_RS04330 and SLNWT_RS16305 and SLNWT_RS04765 and SLNWT_RS00725 and SLNWT_RS30420 and SLNWT_RS00935 and SLNWT_RS32050 and SLNWT_RS04005 and SLNWT_RS32185 and SLNWT_RS31030 and SLNWT_RS32745 and SLNWT_RS24755 and SLNWT_RS27850 and SLNWT_RS00915 and SLNWT_RS30935 and SLNWT_RS12725 and SLNWT_RS21545 and SLNWT_RS15425

64. 5-methyl-3-hydroxy-hexanoyl-ACP hydro-lyase (rxn05386_c0), EC 4.2.1.0
   5-methyl-3-hydroxy-hexanoyl-ACP → H2O + 5-methyl-trans-hex-2-enoyl-ACP  (cytosol)

65. 5-methyl-trans-hex-2-enoyl-ACP:NADP+ oxidoreductase (A-specific) (rxn05387_c0), EC 1.3.1.0
   NADPH + H+ + 5-methyl-trans-hex-2-enoyl-ACP → NADP + 5-methyl-hexanoyl-ACP  (cytosol)
   Genes: SLNWT_RS02635

66. 5-methyl-hexanoyl-ACP:malonyl-[acyl-carrier-protein] C-acyltransferase (decarboxylating) (rxn05388_c0), EC 2.3.1.0
   Malonyl-acyl-carrierprotein- + 5-methyl-hexanoyl-ACP → CO2 + ACP + 7-methyl-3-oxo-octanoyl-ACP  (cytosol)
   Genes: SLNWT_RS25080 and SLNWT_RS26140 and SLNWT_RS32180 and SLNWT_RS04250 and SLNWT_RS32325 and SLNWT_RS01260 and SLNWT_RS32315 and SLNWT_RS22665 and SLNWT_RS15440 and SLNWT_RS15610 and SLNWT_RS25070 and SLNWT_RS12925 and SLNWT_RS22800 and SLNWT_RS22790 and SLNWT_RS01940

67. 7-methyl-3-oxo-octanoyl-ACP:NADP+ oxidoreductase (rxn05389_c0), EC 1.1.1.0
   NADPH + H+ + 7-methyl-3-oxo-octanoyl-ACP ⇌ NADP + 7-methyl-3-hydroxy-octanoyl-ACP  (cytosol)
   Genes: SLNWT_RS15265 and SLNWT_RS22680 and SLNWT_RS12345 and SLNWT_RS05190 and SLNWT_RS31885 and SLNWT_RS00130 and SLNWT_RS10930 and SLNWT_RS23110 and SLNWT_RS17910 and SLNWT_RS00305 and SLNWT_RS32070 and SLNWT_RS04330 and SLNWT_RS04765 and SLNWT_RS16305 and SLNWT_RS00725 and SLNWT_RS30420 and SLNWT_RS32050 and SLNWT_RS00935 and SLNWT_RS04005 and SLNWT_RS32185 and SLNWT_RS31030 and SLNWT_RS32745 and SLNWT_RS24755 and SLNWT_RS27850 and SLNWT_RS00915 and SLNWT_RS30935 and SLNWT_RS12725 and SLNWT_RS21545 and SLNWT_RS15425

68. 7-methyl-3-hydroxy-octanoyl-ACP hydro-lyase (rxn05390_c0), EC 4.2.1.0
   7-methyl-3-hydroxy-octanoyl-ACP → H2O + 7-methyl-trans-oct-2-enoyl-ACP  (cytosol)

69. 7-methyl-trans-oct-2-enoyl-ACP:NAD+ oxidoreductase (A-specific) (rxn05440_c0), EC 1.3.1.0
   NADH + H+ + 7-methyl-trans-oct-2-enoyl-ACP → NAD + 7-methyl-octanoyl-ACP  (cytosol)
   Genes: SLNWT_RS22815 and SLNWT_RS27940

70. 7-methyl-octanoyl-ACP:malonyl-[acyl-carrier-protein] C-acyltransferase (decarboxylating) (rxn05392_c0), EC 2.3.1.0
   Malonyl-acyl-carrierprotein- + 7-methyl-octanoyl-ACP → CO2 + ACP + 9-methyl-3-oxo-decanoyl-ACP  (cytosol)
   Genes: SLNWT_RS26140 and SLNWT_RS32180 and SLNWT_RS04250 and SLNWT_RS32325 and SLNWT_RS32315 and SLNWT_RS01260 and SLNWT_RS22665 and SLNWT_RS15440 and SLNWT_RS22790 and SLNWT_RS15610 and SLNWT_RS25070 and SLNWT_RS12925 and SLNWT_RS22800 and SLNWT_RS25080 and SLNWT_RS01940